One subsystem of AGORA2 Escherichia coli P0298942 11, a genome-scale metabolic model of Escherichia coli P0298942 11, version 2.01: 11 reactions and 13 genes.

reaction | equation | compartment | EC | gene rule | PMID
Acetoacetyl Coenzyme A:Acetate Coa-Transferase | Acetoacetate + ATP + CoA -> Acetoacetyl-CoA + AMP + Diphosphate | cytosol | 6.2.1.16 | ECP029894211_RS13350 and unknown gene | -
Methylmalonyl-CoA mutase | Succinyl-CoA <-> (R)-methylmalonyl-CoA(5-) | cytosol | 5.4.99.2 | ECP029894211_RS08060 | -
2-Oxobutanoate formate lyase | 2-Oxobutanoate + CoA -> Formate + Propanoyl-CoA | cytosol | 2.3.1.54 | (ECP029894211_RS02505 or ECP029894211_RS06280 or ECP029894211_RS17965) or ECP029894211_RS06280 | -
2-Methylcitrate Synthase | H2O + Oxaloacetate + Propanoyl-CoA -> 2-methylcitrate(3-) + CoA + H+ | cytosol | 2.3.3.5 | ECP029894211_RS20715 | -
2-methylcitrate dehydratase | 2-methylcitrate(3-) -> (Z)-but-2-ene-1,2,3-tricarboxylate + H2O | cytosol | 4.2.1.79 | ECP029894211_RS20710 | -
2-methylisocitrate dehydratase | (Z)-but-2-ene-1,2,3-tricarboxylate + H2O -> (2S,3R)-3-hydroxybutane-1,2,3-tricarboxylate | cytosol | 4.2.1.99 | - | -
methylisocitrate lyase | (2S,3R)-3-hydroxybutane-1,2,3-tricarboxylate <-> Pyruvate + Succinate | cytosol | 4.1.3.30 | ECP029894211_RS20720 | -
Phosphate acetyltransferase | phosphate + Propanoyl-CoA -> CoA + Propanoyl phosphate | cytosol | 2.3.1.8 | ECP029894211_RS10815 | -
Propionate kinase | ADP + Propanoyl phosphate <-> ATP + Propionate | cytosol | 2.7.2.1 | (ECP029894211_RS06275 or ECP029894211_RS10820) or ECP029894211_RS06275 | -
Acetate Coenzyme A Ligase (ADP-Forming) | ATP + CoA + Propionate -> ADP + phosphate + Propanoyl-CoA | cytosol | 6.2.1.13 | ECP029894211_RS20705 and ECP029894211_RS01945 | -
Acetyl Coenzyme A Synthase (Propionate) | ATP + CoA + Propionate -> AMP + Propanoyl-CoA + Diphosphate | cytosol | 6.2.1.17 | ECP029894211_RS20705 | -

Subsystem: Propanoate metabolism